1244529.3 (emmamglass/PATHGENN): Lysine biosynthesis
Organism: Campylobacter fetus subsp. testudinum Sp3
12 reactions and 13 genes.
The model file names no subsystems; reactions are grouped by the subsystem or pathway that their identifiers have in BiGG, VMH, KEGG or MetaCyc, so a group may be only a fragment of its pathway.
Identifiers like camp:CFT03427_0291 are KEGG genes, often of other species, which seem to stand in for this genome's matching genes.

1. N6-(L-1,3-Dicarboxypropyl)-L-Lysine:Nad+ Oxidoreductase (L-Lysine-Forming), EC 1.5.1.7
   Saccharopine + H2O + NAD ⇌ L-Lysine + NADH + 2-Oxoglutarate + H+  (cytosol)
   Genes: camp:CFT03427_0291

2. N-Succinyl-L-2,6-Diaminoheptanedioate:2-Oxoglutarate Amino-Transferase, EC 2.6.1.17
   N-Succinyl-L-2,6-diaminopimelate + 2-Oxoglutarate ⇌ N-Succinyl-L-2-amino-6-oxopimelate + L-Glutamate  (cytosol)
   Genes: cfp:CR44_04665

3. Succinyl-Coa:2,3,4,5-Tetrahydropyridine-2,6-Dicarboxylate N-Succinyltransferase, EC 2.3.1.117
   H2O + Succinyl-CoA + tetrahydrodipicolinate ⇌ N-Succinyl-L-2-amino-6-oxopimelate + CoA  (cytosol)
   Genes: camp:CFT03427_0421

4. Ll-Dap Aminotransferase, EC 2.6.1.83
   LL-2,6-Diaminopimelate + 2-Oxoglutarate → H2O + L-Glutamate + H+ + tetrahydrodipicolinate  (cytosol)
   Genes: noe:CLI64_20630

5. Acetyl-CoA:L-2,3,4,5-tetrahydrodipicolinate N2-acetyltransferase, EC 2.3.1.89
   tetrahydrodipicolinate + H2O + Acetyl-CoA ⇌ L-2-Acetamido-6-oxopimelate + CoA  (cytosol)
   Genes: vte:BHY08_09505

6. (S)-2,3,4,5-tetrahydropyridine-2,6-dicarboxylate:NAD(P)+ oxidoreductase, EC 1.3.1.26
   NAD + tetrahydrodipicolinate ⇌ Dihydrodipicolinate + NADH + H+  (cytosol)
   Genes: camp:CFT03427_0304

7. (S)-2,3,4,5-tetrahydropyridine-2,6-dicarboxylate:NAD(P)+ oxidoreductase, EC 1.3.1.26
   NADP + tetrahydrodipicolinate ⇌ NADPH + H+ + Dihydrodipicolinate  (cytosol)
   Genes: camp:CFT03427_0304

8. N-Succinyl-LL-2,6-diaminoheptanedioate amidohydrolase, EC 3.5.1.18
   N-Succinyl-L-2,6-diaminopimelate + H2O ⇌ Succinate + LL-2,6-Diaminopimelate  (cytosol)
   Genes: camp:CFT03427_0630

9. DAPE, EC 5.1.1.7
   LL-2,6-Diaminopimelate ⇌ meso-2,6-Diaminopimelate  (cytosol)
   Genes: camp:CFT03427_1713

10. Udp-N-Acetylmuramoyl-L-Alanyl-D-Glutamate:(L)-Meso-2,6-Diaminoheptanedioate Gamma-Ligase (Adp-Forming), EC 6.3.2.13
   meso-2,6-Diaminopimelate + ATP + UDP-N-acetylmuramoyl-L-alanyl-D-glutamate → UDP-N-acetylmuramoyl-L-alanyl-D-gamma-glutamyl-meso-2-6-diaminopimelate + ADP + Phosphate + H+  (cytosol)
   Genes: camp:CFT03427_0064

11. UDP-N-acetylmuramoyl-L-alanyl-D-glutamyl-meso-2,6-diaminopimeloyl-D-alanyl-D-alanine synthetase, EC 6.3.2.10, 6.3.2.15
   Ala-Ala + UDP-N-acetylmuramoyl-L-alanyl-D-gamma-glutamyl-meso-2-6-diaminopimelate + ATP ⇌ UDP-N-acetylmuramoyl-L-alanyl-D-glutamyl-6-carboxy-L-lysyl-D-alanyl- D-alanine + ADP + Phosphate + H+  (cytosol)
   Genes: net:Neut_0907 or hmo:HM1_1592 or camp:CFT03427_0805

12. DAP-decarboxylase, EC 4.1.1.20
   H+ + meso-2,6-Diaminopimelate → CO2 + L-Lysine  (cytosol)
   Genes: camp:CFT03427_0278